One subsystem of KBase model GCF_000973105.1, a genome-scale metabolic model of Zobellia galactanivorans: 7 reactions and 5 genes.
The model file names no subsystems; reactions are grouped by the subsystem or pathway that their identifiers have in BiGG, VMH, KEGG or MetaCyc, so a group may be only a fragment of its pathway.

1. 5-methyltetrahydrofolate:NADP+ oxidoreductase, EC 1.5.1.20
   NADP + 5-Methyltetrahydrofolate ⇌ NADPH + H+ + 5-10-Methylenetetrahydrofolate  (cytosol)
   Genes: ZOBGAL_RS03950

2. 5,10-methylenetetrahydrofolate:NADP+ oxidoreductase, EC 1.5.1.5
   NADP + 5-10-Methylenetetrahydrofolate ⇌ NADPH + 5-10-Methenyltetrahydrofolate  (cytosol)
   Genes: ZOBGAL_RS12185

3. 5,10-Methenyltetrahydrofolate 5-hydrolase(decyclizing), EC 3.5.4.9
   H2O + 5-10-Methenyltetrahydrofolate ⇌ H+ + 10-Formyltetrahydrofolate  (cytosol)
   Genes: ZOBGAL_RS12185

4. 5-methyltetrahydrofolate:NAD+ oxidoreductase, EC 1.5.1.20
   NAD + 5-Methyltetrahydrofolate ⇌ NADH + H+ + 5-10-Methylenetetrahydrofolate  (cytosol)
   Genes: ZOBGAL_RS03950

5. 5-Formyltetrahydrofolate cyclo-ligase (ADP-forming), EC 6.3.3.2
   ATP + 5-Formyltetrahydrofolate → ADP + Phosphate + 5-10-Methenyltetrahydrofolate  (cytosol)
   Genes: ZOBGAL_RS06860

6. 5,6,7,8-Tetrahydrofolate:NADP+ oxidoreductase, EC 1.5.1.3
   NADP + Tetrahydrofolate ⇌ NADPH + H+ + Dihydrofolate  (cytosol)
   Genes: ZOBGAL_RS04155 and ZOBGAL_RS20885

7. Dihydrofolate:NADP+ oxidoreductase, EC 1.5.1.3
   NADP + Dihydrofolate ⇌ NADPH + H+ + Folate  (cytosol)
   Genes: ZOBGAL_RS04155 and ZOBGAL_RS20885

Genes: ZOBGAL_RS03950, ZOBGAL_RS12185, ZOBGAL_RS06860, ZOBGAL_RS04155, ZOBGAL_RS20885

Subsystem: One carbon pool by folate